AGORA2 Staphylococcus epidermidis NIHLM037: Tetrahydrobiopterin metabolism
Organism: Staphylococcus epidermidis NIHLM037
3 reactions and 3 genes.

1. 6, 7-Dihydropteridine Reductase (DHPR), EC 1.5.1.34
   6,7-dihydrobiopterin + H+ + NADH => NAD+ + 5,6,7,8-tetrahydrobiopterin  (cytosol)
   Genes: HMPREF9984_RS07865 or HMPREF9984_RS02540

2. GTP Cyclohydrolase I (GTPCI), EC 3.5.4.16
   GTP + H2O => 7,8-dihydroneopterin 3-triphosphate(4-) + Formate + H+  (cytosol)
   Genes: 979210.3.2102_2.peg

3. NADPH:6, 7-Dihydropteridine Oxidoreductase Ec:1.5.1.34 (r0398)
   6,7-dihydrobiopterin + H+ + NADPH => NADP+ + 5,6,7,8-tetrahydrobiopterin  (cytosol)
   Genes: HMPREF9984_RS07865 or HMPREF9984_RS02540

Genes: HMPREF9984_RS07865, HMPREF9984_RS02540, 979210.3.2102_2.peg